Cardiolipin Biosynthesis CL(14:0/i-17:0/a-21:0/22:0) (SMP0634800)

Organism: Rattus norvegicus
Category: Metabolite Pathway / Metabolic
Propagated by homology from SMP0203895

Summary
Cardiolipin (CL) is an important component of the inner mitochondrial membrane where it constitutes about 20% of the total lipid composition. It is essential for the optimal function of numerous enzymes that are involved in mitochondrial energy metabolism (Wikipedia). Cardiolipin biosynthesis occurs mainly in the mitochondria, but there also exists an alternative synthesis route for CDP-diacylglycerol that takes place in the endoplasmic reticulum. This second route may supplement this pathway. All membrane-localized enzymes are coloured dark green in the image. First, dihydroxyacetone phosphate (or glycerone phosphate) from glycolysis is used by the cytosolic enzyme glycerol-3-phosphate dehydrogenase [NAD(+)] to synthesize sn-glycerol 3-phosphate. Second, the mitochondrial outer membrane enzyme glycerol-3-phosphate acyltransferase esterifies an acyl-group to the sn-1 position of sn-glycerol 3-phosphate to form 1-acyl-sn-glycerol 3-phosphate (lysophosphatidic acid or LPA). Third, the enzyme 1-acyl-sn-glycerol-3-phosphate acyltransferase converts LPA into phosphatidic acid (PA or 1,2-diacyl-sn-glycerol 3-phosphate) by esterifying an acyl-group to the sn-2 position of the glycerol backbone. PA is then transferred to the inner mitochondrial membrane to continue cardiolipin synthesis. Fourth, magnesium-dependent phosphatidate cytidylyltransferase catalyzes the conversion of PA into CDP-diacylglycerol. Fifth, CDP-diacylglycerol--glycerol-3-phosphate 3-phosphatidyltransferase synthesizes phosphatidylglycerophosphate (PGP). Sixth, phosphatidylglycerophosphatase and protein-tyrosine phosphatase dephosphorylates PGP to form phosphatidylglycerol (PG). Last, cardiolipin synthase catalyzes the synthesis of cardiolipin by transferring a phosphatidyl group from a second CDP-diacylglycerol to PG. It requires a divalent metal cation cofactor.

References
PMID 15057822, PMID 22673903, PMID 15489334, PMID 15632090